Heme degradation in Homo sapiens
Subsystem of ecModel_batch (SysBioChalmers/EnzymeConstrained_humanModels), a genome-scale metabolic model of Homo sapiens. It holds 3 reactions and 3 genes.

- 5 H+ + heme + 3 NADPH + 3 O2 -> pmet_HOXG in the cytosol. Heme Oxygenase 1 (arm), encoded by HMOX1 or HMOX2 or ENSG00000277424.
- pmet_HOXG [cytosol] + 0.0047646 prot_P09601 [extracellular] -> biliverdin [cytosol] + CO [cytosol] + Fe2+ [cytosol] + 3 H2O [cytosol] + 3 NADP+ [cytosol]. Heme Oxygenase 1 (No1), encoded by HMOX1.
- pmet_HOXG [cytosol] + 0.0047646 prot_P30519 [extracellular] -> biliverdin [cytosol] + CO [cytosol] + Fe2+ [cytosol] + 3 H2O [cytosol] + 3 NADP+ [cytosol]. Heme Oxygenase 1 (No2), encoded by HMOX2.

Genes: HMOX1, HMOX2, ENSG00000277424